Path2Models BMID000000141677: Isoquinoline alkaloid biosynthesis
Organism: Azotobacter vinelandii (strain DJ / ATCC BAA-1303)
3 reactions and 5 genes.
The model assigns no subsystems; reactions are grouped by the KEGG pathway of their KEGG reaction, so a group may be only a fragment of its pathway. Arrows are two-way because the pipeline did not curate directions.

1. 4-(2-Aminoethyl)-1,2-benzenediol:oxygen oxidoreductase(deaminating)(flavin-containing), EC 1.4.3.21, 1.4.3.4, 1.4.3.6, 1.4.9.2
   H2O + dopamine + dioxygen ⇌ 3,4-dihydroxyphenylacetaldehyde + NH4(+) + hydrogen peroxide  (intracellular)
   Genes: Avin_03220

2. L-Tyrosine:oxygen oxidoreductase (deaminating), EC 1.4.3.2
   H(+) + H2O + dioxygen + L-tyrosine zwitterion ⇌ H(+) + NH4(+) + 3-(4-hydroxyphenyl)pyruvate + hydrogen peroxide  (intracellular)
   Genes: Avin_12940 or Avin_15840 or Avin_20090 or Avin_21440

3. L-tyrosine:2-oxoglutarate aminotransferase, EC 2.6.1.1, 2.6.1.5, 2.6.1.57, 2.6.1.9
   2-oxoglutarate + L-tyrosine zwitterion ⇌ 3-(4-hydroxyphenyl)pyruvate + L-glutamate  (intracellular)
   Genes: Avin_21440 or Avin_12940 or Avin_15840 or Avin_20090

Genes: Avin_03220, Avin_21440, Avin_12940, Avin_15840, Avin_20090